One subsystem of Lactobacillus jensenii strain TL2937 (Tjmoutinho/Lactobacillus), a genome-scale metabolic model of Lactobacillus jensenii: 3 reactions and 2 genes.
The model file names no subsystems; reactions are grouped by the subsystem or pathway that their identifiers have in BiGG, VMH, KEGG or MetaCyc, so a group may be only a fragment of its pathway.

1. glutamate racemase, EC 5.1.1.3
   L-Glutamate ⇌ D-Glutamate  (cytosol)
   Genes: 109790_._30_._peg_._1003

2. UDP-N-acetylmuramoyl-L-alanine:D-glutamate ligase(ADP-forming), EC 6.3.2.9
   ATP + D-Glutamate + UDP-N-acetylmuramoyl-L-alanine → ADP + Phosphate + H+ + UDP-N-acetylmuramoyl-L-alanyl-D-glutamate  (cytosol)
   Genes: 109790_._30_._peg_._823

3. UDP-N-acetylmuramate:L-alanine ligase (ADP-forming), EC 6.3.2.8
   ATP + L-Alanine + UDP-MurNAc → ADP + Phosphate + H+ + UDP-N-acetylmuramoyl-L-alanine  (cytosol)

Subsystem: D-Glutamine and D-glutamate metabolism